Published model iAbaylyiV4: mixed acid fermentation
Organism: Acinetobacter baylyi ADP1
7 reactions and 10 genes.
The model file names no subsystems; reactions are grouped by the subsystem or pathway that their identifiers have in BiGG, VMH, KEGG or MetaCyc, so a group may be only a fragment of its pathway.

reaction | equation | compartment | EC | gene rule | PMID
fumarate hydratase | fumarate + h2o ⇌ malate | cytosol | - | fumC or ACIAD_RS02445 | -
malate dehydrogenase | malate + nad ⇌ nadh + oxaloacetate | cytosol | - | ACIAD_RS14285 | -
citrate (si)-synthase | acetyl-coa + oxaloacetate + h2o → citrate + CoA | cytosol | - | gltA | -
aconitase (citrate hydro-lyase) | citrate ⇌ cis-aconitate + h2o | cytosol | - | ACIAD_RS10950 or acnA or acnD | -
aconitase (isocitrate hydro-lyase) | cis-aconitate + h2o ⇌ isocitrate | cytosol | - | acnA or ACIAD_RS10950 or acnD | -
isocitrate dehydrogenase (nadp+) | nadp + isocitrate → 2-oxoglutarate + co2 + nadph | cytosol | - | ACIAD_RS05455 or icd | -
phosphoenolpyruvate carboxylase | co2 + phosphoenolpyruvate + h2o → oxaloacetate + phosphate | cytosol | - | ppc | -

Genes: ACIAD_RS05455, icd, gltA, acnA, ACIAD_RS10950, acnD, ACIAD_RS14285, fumC, ACIAD_RS02445, ppc